EMBL GEMs Prevotella loescheii DSM 19665 JCM 12249 ATCC 15930, a genome-scale metabolic model of Prevotella loescheii DSM 19665 JCM 12249 ATCC 15930: subsystems with one or two reactions
The model file names no subsystems; reactions are grouped by the subsystem or pathway that their identifiers have in BiGG, VMH, KEGG or MetaCyc, so a group may be only a fragment of its pathway.

Ubiquinone and other terpenoid-quinone biosynthesis
1. 2 succinyl 6 hydroxy 2 4 cyclohexadiene 1 carboxylate synthase (2S6HCCi), EC 2.2.1.9, 2.5.1.64, 4.1.1.71
   2-Oxoglutarate + H+ + Isochorismate => 2-Succinyl-6-hydroxy-2,4-cyclohexadiene-1-carboxylate + CO2 + Pyruvate  (cytosol)
   Genes: menD

PHAs Metabolism
1. 3 Hydroxyacyl ACPCoA Transacylase (3HAACOAT80)
   (R)-3-Hydroxyoctanoyl-[acyl-carrier protein] + Coenzyme A <=> Acyl carrier protein + (R)-Hydroxyoctanoyl-CoA  (cytosol)
2. 3R  3 Hydroxyacyl CoANADP oxidoreductase (RHACOAR80), EC 1.1.1.36
   3-Oxooctanoyl-CoA + H+ + Nicotinamide adenine dinucleotide phosphate - reduced <=> Nicotinamide adenine dinucleotide phosphate + (R)-Hydroxyoctanoyl-CoA  (cytosol)

Aminosugars metabolism
1. Phosphoacetylglucosamine mutase (ACGAMPM), EC 5.4.2.3
   N-Acetyl-D-glucosamine 6-phosphate <=> N-Acetyl-D-glucosamine 1-phosphate  (cytosol)

Propanoate metabolism
1. Acetyl-CoA synthase (propionate) (ACS2), EC 6.2.1.17
   ATP + Coenzyme A + Propionate (n-C3:0) => AMP + Propanoyl-CoA + Diphosphate  (cytosol)
   Genes: F453_RS0110230
2. Propionyl-CoA carboxylase (PPCOAC), EC 6.4.1.3
   ATP + Bicarbonate + Propanoyl-CoA => ADP + H+ + (S)-Methylmalonyl-CoA + Phosphate  (cytosol)
   Genes: F453_RS0100805 or (F453_RS0100815 and F453_RS0100805)

Nucleotides
1. Adenylate kinase (d form) (ADKd)
   DAMP + DATP <=> 2 DADP  (cytosol)
   Genes: F453_RS0104550

IMP Biosynthesis
1. Phosphoribosylaminoimidazole carboxylase (AIRCr), EC 4.1.1.21
   5-amino-1-(5-phospho-D-ribosyl)imidazole + CO2 <=> 5-amino-1-(5-phospho-D-ribosyl)imidazole-4-carboxylate + H+  (cytosol)
   Genes: purE

Phenylalanine, tyrosine and tryptophan biosynthesis
1. Anthranilate synthase 2 (ANS2), EC 4.1.3.27
   Chorismate + Ammonium => Anthranilate + H+ + H2O + Pyruvate  (cytosol)
   Genes: F453_RS0101885 and F453_RS0111460

Carbohydrates and related molecules
1. Arabinose reductase (ARABRr), EC 1.1.1.2, 1.1.1.21
   L-Arabinose + H+ + Nicotinamide adenine dinucleotide phosphate - reduced <=> Nicotinamide adenine dinucleotide phosphate + L Arabinitol  (cytosol)
   Genes: F453_RS0106460

ATP-driven transport
1. L-arginine transport via ABC system (ARGabc), EC 3.6.3.21
   ATP [cytosol] + H2O [cytosol] + L-Arginine [extracellular space] => ADP [cytosol] + L-Arginine [cytosol] + H+ [cytosol] + Phosphate [cytosol]

Starch and sucrose metabolism
1. Beta-glucosidase (BGLA), EC 3.2.1.74
   H2O + Cellobiose => 2 D-Glucose  (cytosol)
   Genes: F453_RS0112005 or F453_RS0112545
2. Alpha glucosidase (MALT), EC 3.2.1.20
   H2O + Maltose => 2 D-Glucose  (cytosol)
   Genes: F453_RS0104815

Aromatic Compound degradation
1. Benzyl alcohol dehydrogenase (BZALDH), EC 1.1.1.90
   Nicotinamide adenine dinucleotide + Benzyl alcohol <=> H+ + Nicotinamide adenine dinucleotide - reduced + Benzaldehyde  (cytosol)
2. Benzaldehyde dehydrogenase (BZDH), EC 1.2.1.29
   H2O + Nicotinamide adenine dinucleotide + Benzaldehyde => 2 H+ + Nicotinamide adenine dinucleotide - reduced + Benzoate  (cytosol)

Alternate Carbon and Nitrogen source, Amines and Polyamines Metabolism
1. CHOLINE-SULFATASE-RXN (CHOLSH), EC 3.1.6.6
   H2O + Choline sulfate => Choline + H+ + Sulfate  (cytosol)
   Genes: WP_018968011.1

Membrane bioenergetics
1. Menaquinol oxidase  71 protons (CYTB_B2)
   2 H+ [cytosol] + 0.5 O2 [cytosol] + Menaquinol 7 [cytosol] => H2O [cytosol] + 2 H+ [extracellular space] + Menaquinone 7 [cytosol]
2. NADH dehydrogenase  Menaquinone 7  no proton (NADH4)
   H+ + Nicotinamide adenine dinucleotide - reduced + Menaquinone 7 => Nicotinamide adenine dinucleotide + Menaquinol 7  (cytosol)
   Genes: F453_RS0100380

Lysine biosynthesis
1. Dihydrodipicolinate reductase (NADH) reversible (DHDPRx_r), EC 1.3.1.26
   2,3-Dihydrodipicolinate + H+ + Nicotinamide adenine dinucleotide - reduced <=> Nicotinamide adenine dinucleotide + 2,3,4,5-Tetrahydrodipicolinate  (cytosol)
   Genes: dapB

Folate biosynthesis
1. Dihydroneopterin aldolase (DHNPA_1)
   Dihydroneopterin => Glycolaldehyde + 2 Amino 4 hydroxy 6 hydroxymethyl 7 8 dihydropteridine  (cytosol)
   Genes: folK or folB
2. Dihydropteroate synthase (DHPS)
   4-Aminobenzoate + 2 Amino 4 hydroxy 6 hydroxymethyl 7 8 dihydropteridine => Dihydropteroate + H2O  (cytosol)
   Genes: folP

Polyprenyl Metabolism
1. Decaprenyl synthase (DPPS), EC 2.5.1.91
   Farnesyl diphosphate + 7 Isopentenyl diphosphate => 7 Diphosphate + All trans Decaprenyl diphosphate  (cytosol)
   Genes: F453_RS0103795
2. Undecaprenyl-diphosphate synthase (UDPDPS)
   Isopentenyl diphosphate + All trans Decaprenyl diphosphate => Diphosphate + Undecaprenyl diphosphate  (cytosol)
   Genes: F453_RS0103795

Respiratory chain
1. FRDO, EC 1.18.1.2
   Nicotinamide adenine dinucleotide phosphate + Reduced ferredoxin <=> H+ + Nicotinamide adenine dinucleotide phosphate - reduced + Oxidized ferredoxin  (cytosol)
   Genes: F453_RS0105470 and F453_RS0105475

Glycine, serine and threonine metabolism
1. Glycine-cleavage complex (GCCa), EC 1.4.4.2
   Glycine + H+ + Lipoylprotein => CO2 + S Aminomethyldihydrolipoylprotein  (cytosol)
   Genes: gcvH and gcvPA and gcvPB and lpdA

One carbon pool by folate
1. Glycine cleavage complex (GCCb), EC 2.1.2.10
   5,6,7,8-Tetrahydrofolate + S Aminomethyldihydrolipoylprotein => 5,10-Methylenetetrahydrofolate + Ammonium + Dihydrolipolprotein  (cytosol)
   Genes: gcvT

Glucan Metabolism
1. Glucan hydrolysis by beta-1,4- and beta-1,3 glucosidase (GLS)
   3 H2O + Beta-1,3/1,4-glucan (Barley, n=4, Glc beta1->3,4 Glc) => 4 D-Glucose  (cytosol)
   Genes: WP_018967452.1 or F453_RS0112005 or F453_RS0112545
2. Glucan hydrolysis by beta-1,4- and beta-1,3 glucosidase (GLS2)
   5 H2O + Beta-1,3/1,4-glucan (Barley, n=6, Glc beta1->3,4 Glc) => 6 D-Glucose  (cytosol)
   Genes: WP_018967452.1 or F453_RS0112005 or F453_RS0112545

Glycogen Metabolism
1. Glycogen hydrolysis by samylases (GLYCOe)
   1124 H2O + Glycogen (n=1500 repeat units) (glc alpha 1,4/6 glc) => 750 D-Glucose + 375 Maltose  (extracellular space)
   Genes: F453_RS13985

Glutathione metabolism
1. Glutathione peridoxase (GTHPi), EC 1.11.1.9
   2 Reduced glutathione + Hydrogen peroxide => Oxidized glutathione + 2 H2O  (cytosol)
   Genes: F453_RS0107975 or F453_RS0104205

Nitrite metabolism
1. Hydroxylamine reductase (HAMR), EC 1.7.99.1
   2 H+ + Nicotinamide adenine dinucleotide - reduced + Hydroxylamine => H2O + Nicotinamide adenine dinucleotide + Ammonium  (cytosol)
   Genes: WP_018966887.1
2. NTRARz
   Nitrate + Reduced thioredoxin => H2O + Nitrite + Oxidized thioredoxin  (cytosol)
   Genes: ahpC

Butanoate metabolism
1. HCO3 equilibration reaction (HCO3E), EC 4.2.1.1
   CO2 + H2O <=> H+ + Bicarbonate  (cytosol)
   Genes: F453_RS0106800 (can also be spontaneous)

Energy Metabolism
1. Ferredoxin NADPH linked hydrogenase (HYDFDN2r)
   2 H2 + Nicotinamide adenine dinucleotide phosphate + Ferredoxin (oxidized form 4:2) <=> 3 H+ + Nicotinamide adenine dinucleotide phosphate - reduced + Ferredoxin (reduced form 4:2)  (cytosol)
2. NAD:FAD oxidoreductase (NADFADOR)
   Flavin adenine dinucleotide reduced + 2 Nicotinamide adenine dinucleotide + Ferredoxin (reduced form 4:2) <=> Flavin adenine dinucleotide oxidized + 2 Nicotinamide adenine dinucleotide - reduced + Ferredoxin (oxidized form 4:2)  (cytosol)
   Genes: F453_RS0111030 and F453_RS0111035

Amino acids and related molecules
1. Imidazolonepropionase (IZPN_1), EC 3.5.2, 3.5.2.7
   H2O + 4-Imidazolone-5-propanoate => N-Formimidoyl-L-glutamate  (cytosol)
   Genes: hutI

Laminarine Metabolism
1. Laminaribiase (LMN2)
   H2O + Laminaribiose => 2 D-Glucose  (cytosol)
   Genes: F453_RS0112005 or F453_RS0112545
2. Laminarinase (extracellular) (LMNe)
   14 H2O + Laminarin (n=30 repeat units, beta -1,3 glc) => 15 Laminaribiose  (extracellular space)
   Genes: WP_018967452.1

Fructose and mannose metabolism
1. Mannose 1 phosphate guanylyltransferase (MAN1PT), EC 2.7.7.13
   GTP + H+ + D-Mannose 1-phosphate => GDP-D-mannose + Diphosphate  (cytosol)
   Genes: F453_RS0101335
2. D sorbitol dehydrogenase  D fructose producing (SBTD_D2), EC 1.1.1.15
   Nicotinamide adenine dinucleotide + D-Sorbitol => D-Fructose + H+ + Nicotinamide adenine dinucleotide - reduced  (cytosol)

Terpenoid backbone biosynthesis
1. 2C-methyl-D-erythritol 2,4 cyclodiphosphate dehydratase (MECDPDH_syn)
   2-C-methyl-D-erythritol 2,4-cyclodiphosphate + Nicotinamide adenine dinucleotide phosphate - reduced => 1-hydroxy-2-methyl-2-(E)-butenyl 4-diphosphate + H2O + Nicotinamide adenine dinucleotide phosphate  (cytosol)

Nicotinate and nicotinamide metabolism
1. NAPRTase (NAPRT), EC 2.4.2.11
   H+ + Nicotinate + 5-Phospho-alpha-D-ribose 1-diphosphate => Nicotinate D-ribonucleotide + Diphosphate  (cytosol)
   Genes: pncB

Other
1. Ammomnium proton dissociation (NH3c)
   H+ + Ammonia <=> Ammonium  (cytosol)
   Genes: none (spontaneous)

Biomass and maintenance functions
1. Nucleoside-triphosphatase (ATP) (NTP1), EC 3.6.4.9
   ATP + H2O => ADP + H+ + Phosphate  (cytosol)
   Genes: rsgA or ftsH or dnaK
2. ATP maintenance requirement (ATPM), EC 3.6.1.15, 3.6.1.3, 3.6.1.5
   ATP + H2O => ADP + H+ + Phosphate  (cytosol)
   Genes: none (spontaneous)

Nitrate Reduction Pathway
1. Nitrite Reductase (hydroxylamine forming) (NTRIR5)
   5 H+ + Nitrite + 2 Ferredoxin (reduced form 4:2) => H2O + 2 Ferredoxin (oxidized form 4:2) + Hydroxylamine  (cytosol)

Photorespiration/Glyoxylate Degredation
1. Oxalate decarboxylase (OXADC), EC 4.1.1.2
   H+ + Oxalate => CO2 + Formate  (cytosol)
   Genes: F453_RS0112065

Gluconeogenesis
1. Pyruvate dehydrogenase (lipoamide) (PDHa), EC 1.2.4.1
   H+ + Pyruvate + Lipoamide => CO2 + S-Acetyldihydrolipoamide  (cytosol)
   Genes: lpdA
2. Pyruvate dehydrogenase (dihydrolipoamide) reversible (PDHbr), EC 2.3.1.12
   Coenzyme A + S-Acetyldihydrolipoamide <=> Acetyl-CoA + Dihydrolipoamide  (cytosol)

Raffinose Metabolism
1. Raffinose hydrolyzing enzyme (RAFH), EC 3.2.1.26
   H2O + Raffinose => D-Fructose + Melibiose  (cytosol)
   Genes: F453_RS0105695

Pentose and glucuronate interconversions
1. Ribitol transport in via proton symporter (Rbtt2)
   H+ [extracellular space] + Ribitol [extracellular space] => H+ [cytosol] + Ribitol [cytosol]
2. Ribitol dehydrogenase (RBTDG), EC 1.1.1.56
   Nicotinamide adenine dinucleotide + Ribitol <=> H+ + Nicotinamide adenine dinucleotide - reduced + D-Ribulose  (cytosol)

Secondary transporters
1. D sorbitol transport in via proton symport (SBTt2)
   H+ [extracellular space] + D-Sorbitol [extracellular space] => H+ [cytosol] + D-Sorbitol [cytosol]
   Genes: F453_RS0112530

Glycogen and sucrose metabolism
1. Sucrose phosphate synthase (SPS), EC 2.4.1.14
   D-Fructose 6-phosphate + UDPglucose => H+ + Sucrose 6-phosphate + UDP  (cytosol)
   Genes: F453_RS0109680

Alanine, aspartate and glutamate metabolism
1. Serine-pyruvate aminotransferase (SPTc), EC 2.6.1.51
   Pyruvate + L-Serine <=> L-Alanine + Hydroxypyruvate  (cytosol)

Oxidoreduction of electron transfer metabolites
1. Succinyl-coA reductase (NADPH) (SSCOARy), EC 1.2.1.76
   H+ + Nicotinamide adenine dinucleotide phosphate - reduced + Succinyl-CoA <=> Coenzyme A + Nicotinamide adenine dinucleotide phosphate + Succinic semialdehyde  (cytosol)

Lipopolysaccharide biosynthesis
1. DTDP-4-dehydrorhamnose reductase (TDPDRRr), EC 1.1.1.133
   DTDP-L-rhamnose + Nicotinamide adenine dinucleotide phosphate <=> DTDP-4-dehydro-6-deoxy-L-mannose + H+ + Nicotinamide adenine dinucleotide phosphate - reduced  (cytosol)
   Genes: rfbD

Cofactor and Prosthetic Group Metabolism
1. Hydrogen peroxide reductase (thioredoxin) (THIORDXi), EC 1.11.1.16
   Hydrogen peroxide + Reduced thioredoxin => 2 H2O + Oxidized thioredoxin  (cytosol)
   Genes: (trxA and bcp) or (F453_RS0108615 and bcp) or (F453_RS0108735 and bcp)

Thiamine metabolism
1. Thiaminase (TMN), EC 3.5.99.2
   H2O + Thiamin => 4-Amino-5-hydroxymethyl-2-methylpyrimidine + 4-Methyl-5-(2-hydroxyethyl)-thiazole + H+  (cytosol)

Aromatic Compounds Degradation, Toluene Pathway
1. Toluene monooxygenase  pWW0 (XMO), EC 1.14.13, 1.14.13.
   H+ + Nicotinamide adenine dinucleotide - reduced + O2 + Toluene => H2O + Nicotinamide adenine dinucleotide + Benzyl alcohol  (cytosol)